One subsystem of 2702.484 (emmamglass/bacterialvaginosis_interactions), a genome-scale metabolic model of Gardnerella vaginalis: 9 reactions and 16 genes.
The model file names no subsystems; reactions are grouped by the subsystem or pathway that their identifiers have in BiGG, VMH, KEGG or MetaCyc, so a group may be only a fragment of its pathway.
Gene identifiers with a prefix, such as gvg:HMPREF0421_21227, appear to be sequence matches in KEGG and can belong to other species.

1. 1,4-alpha-D-Glucan:orthophosphate alpha-D-glucosyltransferase, EC 2.4.1.1
   Glucose-1-phosphate + Amylose <=> Phosphate + Starch  (cytosol)
   Genes: gvg:HMPREF0421_21227 or gva:HMPREF0424_0610 or gva:HMPREF0424_0251 or gva:HMPREF0424_1298 or gva:HMPREF0424_1299 or gvh:HMPREF9231_0306 or tpe:Tpen_0791 or gva:HMPREF0424_0023

2. beta-D-Glucose 1-phosphate 1,6-phosphomutase, EC 5.4.2.6
   beta-D-Glucose 1-phosphate <=> beta-D-Glucose 6-phosphate  (cytosol)
   Genes: osp:Odosp_1467 or ten:LPB136_00685

3. D-Glucoside glucohydrolase, EC 3.2.1.21
   D-Glucoside + H2O <=> D-Glucose + ROH  (cytosol)
   Genes: now:GBF35_11770 or noa:BKM31_32915

4. Cellobiose Glucohydrolase, EC 3.2.1.21
   CELB + H2O <=> 2 beta-D-Glucose  (cytosol)
   Genes: now:GBF35_11770 or noa:BKM31_32915

5. Isomaltose 6-alpha-D-glucanohydrolase, EC 3.2.1.10
   Brachiose + H2O <=> beta-D-Glucose + ALPHA-D-GLUCOSE  (cytosol)
   Genes: gva:HMPREF0424_1332

6. maltose glucohydrolase, EC 3.2.1.20
   Maltose + H2O <=> 2 ALPHA-D-GLUCOSE  (cytosol)
   Genes: gwc:GWCH70_0704

7. R06088, EC 3.2.1.20, 3.2.1.26, 3.2.1.48
   H2O + Sucrose <=> FRUCTOSE + ALPHA-D-GLUCOSE  (cytosol)
   Genes: gwc:GWCH70_0704

8. Hexokinase, EC 2.7.1.1, 2.7.1.4
   ATP + FRUCTOSE <=> ADP + H+ + 6-O-phosphonato-beta-D-fructofuranose  (cytosol)
   Genes: gva:HMPREF0424_0462

9. Maltose alpha-D-glucosylmutase, EC 5.4.99.16
   Maltose <=> TRHL  (cytosol)
   Genes: gva:HMPREF0424_1294

Subsystem: Starch and sucrose metabolism